One carbon pool by folate in Brachyspira pilosicoli P43/6/78
Subsystem of KBase model GCF_000325665.1, a genome-scale metabolic model of Brachyspira pilosicoli P43/6/78. It holds 9 reactions and 6 genes.
The model file names no subsystems; reactions are grouped by the subsystem or pathway that their identifiers have in BiGG, VMH, KEGG or MetaCyc, so a group may be only a fragment of its pathway.

- NADP + 5-Methyltetrahydrofolate <=> NADPH + H+ + 5-10-Methylenetetrahydrofolate in the cytosol. 5-methyltetrahydrofolate:NADP+ oxidoreductase (EC 1.5.1.20), encoded by BPP43_RS01095. KEGG R01224.
- NADP + 5-10-Methylenetetrahydrofolate <=> NADPH + 5-10-Methenyltetrahydrofolate in the cytosol. 5,10-methylenetetrahydrofolate:NADP+ oxidoreductase (EC 1.5.1.5), encoded by BPP43_RS08320. KEGG R01220.
- H2O + 5-10-Methenyltetrahydrofolate <=> H+ + 10-Formyltetrahydrofolate in the cytosol. 5,10-Methenyltetrahydrofolate 5-hydrolase(decyclizing) (EC 3.5.4.9), encoded by BPP43_RS06300 or BPP43_RS08320. KEGG R01655.
- ATP + Formate + Tetrahydrofolate <=> ADP + Phosphate + 10-Formyltetrahydrofolate in the cytosol. Formate:tetrahydrofolate ligase (ADP-forming) (EC 6.3.4.3), encoded by BPP43_RS06300. KEGG R00943.
- NH3 + 5-10-Methenyltetrahydrofolate => 2 H+ + 5-Formiminotetrahydrofolate in the cytosol. 5-Formiminotetrahydrofolate ammonia-lyase (cyclizing) (EC 4.3.1.4), encoded by BPP43_RS11285. KEGG R02302.
- NAD + 5-Methyltetrahydrofolate <=> NADH + H+ + 5-10-Methylenetetrahydrofolate in the cytosol. 5-methyltetrahydrofolate:NAD+ oxidoreductase (EC 1.5.1.20), encoded by BPP43_RS01095. KEGG R07168.
- ATP + 5-Formyltetrahydrofolate => ADP + Phosphate + 5-10-Methenyltetrahydrofolate in the cytosol. 5-Formyltetrahydrofolate cyclo-ligase (ADP-forming) (EC 6.3.3.2), encoded by BPP43_RS05355. KEGG R02301.
- NADP + Tetrahydrofolate <=> NADPH + H+ + Dihydrofolate in the cytosol. 5,6,7,8-Tetrahydrofolate:NADP+ oxidoreductase (EC 1.5.1.3), encoded by BPP43_RS03790. KEGG R00939.
- NADP + Dihydrofolate <=> NADPH + H+ + Folate in the cytosol. Dihydrofolate:NADP+ oxidoreductase (EC 1.5.1.3), encoded by BPP43_RS03790. KEGG R02236.

Genes: BPP43_RS01095, BPP43_RS08320, BPP43_RS06300, BPP43_RS11285, BPP43_RS05355, BPP43_RS03790